Path2Models BMID000000142293: Streptomycin biosynthesis
Organism: Streptococcus pneumoniae gamPNI0373
6 reactions and 6 genes.
The model assigns no subsystems; reactions are grouped by the KEGG pathway of their KEGG reaction, so a group may be only a fragment of its pathway. Arrows are two-way because the pipeline did not curate directions.

- H(+) + beta-D-glucose 6-phosphate(2-) + ADP ⇌ ATP + D-glucopyranose in the intracellular. ATP:D-glucose 6-phosphotransferase (EC 2.7.1.1, 2.7.1.2), encoded by HMPREF1038_00695.
- H2O + 1D-myo-inositol 3-phosphate(2-) ⇌ myo-inositol + phosphate in the intracellular. 1D-myo-Inositol 3-phosphate phosphohydrolase (EC 3.1.3.25), encoded by HMPREF1038_01390.
- dTDP-4-dehydro-6-deoxy-L-mannose(2-) ⇌ dTDP-4-dehydro-6-deoxy-alpha-D-glucose in the intracellular. dTDP-4-dehydro-6-deoxy-D-glucose 3,5-epimerase (EC 5.1.3.13), encoded by HMPREF1038_00411.
- H2O + dTDP-4-dehydro-6-deoxy-alpha-D-glucose ⇌ dTDP-alpha-D-glucose in the intracellular. dTDPglucose 4,6-hydro-lyase (EC 4.2.1.46), encoded by HMPREF1038_00412.
- H(+) + diphosphate(3-) + dTDP-alpha-D-glucose ⇌ H(+) + dTTP(3-) + alpha-D-glucose 1-phosphate(2-) in the intracellular. dTTP:alpha-D-glucose-1-phosphate thymidylyltransferase (EC 2.7.7.24, 2.7.7.33), encoded by HMPREF1038_00410.
- beta-D-glucose 6-phosphate(2-) ⇌ alpha-D-glucose 1-phosphate(2-) in the intracellular. alpha-D-Glucose 1-phosphate 1,6-phosphomutase (EC 5.4.2.2, 5.4.2.5), encoded by HMPREF1038_01481.

Genes: HMPREF1038_00695, HMPREF1038_01390, HMPREF1038_00411, HMPREF1038_00412, HMPREF1038_00410, HMPREF1038_01481